Lipopolysaccharide biosynthesis in Deferribacter desulfuricans (strain DSM 14783 / JCM 11476 / NBRC 101012 / SSM1)
Subsystem of Path2Models BMID000000142019, a genome-scale metabolic model of Deferribacter desulfuricans (strain DSM 14783 / JCM 11476 / NBRC 101012 / SSM1). It holds 17 reactions and 22 genes.
The model assigns no subsystems; reactions are grouped by the KEGG pathway of their KEGG reaction, so a group may be only a fragment of its pathway. Arrows are two-way because the pipeline did not curate directions.

1. D-glycero-beta-D-manno-heptose-7-phosphate aldose-ketose-isomerase (MNXR4759_i), EC 5.3.1.28
   sedoheptulose 7-phosphate(2-) ⇌ D-glycero-beta-D-manno-heptose 7-phosphate  (intracellular)
   Genes: DEFDS_0227
   KEGG R05645

2. D-glycero-beta-D-manno-heptose 1,7-bisphosphate 7-phosphohydrolase (MNXR2786_i), EC 3.1.3.82
   D-glycero-beta-D-manno-heptose 1,7-bisphosphate + H2O ⇌ D-glycero-beta-D-manno-heptose 1-phosphate + phosphate  (intracellular)
   Genes: DEFDS_0138
   KEGG R05647

3. R05146 (MNXR37169_i), EC 2.3.1.-
   (KDO)2-(lauroyl)-lipid IVA + holo-[acyl-carrier protein] ⇌ a dodecanoyl-[acp] + (KDO)2-lipid IVA  (intracellular)
   Genes: DEFDS_0137 or MetaCyc_GJ90_139_MONOMER
   KEGG R05146

4. CMP-3-deoxy-D-manno-oct-2-ulosonate:(KDO)-lipid IVA 3-deoxy-D-manno-oct-2-ulosonate transferase (MNXR3620_i), EC 2.4.99.13
   H(+) + CMP + (KDO)2-lipid IVA ⇌ (KDO)-lipid IVA + CMP-3-deoxy-D-manno-octulosonate  (intracellular)
   Genes: DEFDS_0136
   KEGG R05074, R06285

5. CTP:3-deoxy-D-manno-octulosonate cytidylyltransferase (MNXR3174_i), EC 2.7.7.38
   H(+) + diphosphate(3-) + CMP-3-deoxy-D-manno-octulosonate ⇌ CTP(3-) + 3-deoxy-D-manno-octulosonate  (intracellular)
   Genes: DEFDS_1036 or MetaCyc_GJ90_1026_MONOMER
   KEGG R03351

6. 3-Deoxy-D-manno-octulosonate-8-phosphate 8-phosphohydrolase (MNXR3175_i), EC 3.1.3.45
   phosphate + 3-deoxy-D-manno-octulosonate ⇌ 8-phosphonato-3-deoxy-D-manno-oct-2-ulosonate(3-) + H2O  (intracellular)
   Genes: DEFDS_1040 or MetaCyc_GJ90_1030_MONOMER
   KEGG R03350

7. phosphoenolpyruvate:D-arabinose-5-phosphate C-(1-carboxyvinyl)transferase (phosphate-hydrolysing, 2-carboxy-2-oxoethyl-forming) (MNXR3176_i), EC 2.5.1.55, 4.1.2.16
   D-arabinose 5-phosphate + H2O + phosphoenolpyruvate ⇌ 8-phosphonato-3-deoxy-D-manno-oct-2-ulosonate(3-) + phosphate  (intracellular)
   Genes: DEFDS_1038 or MetaCyc_GJ90_1028_MONOMER
   KEGG R03254

8. CMP-3-deoxy-D-manno-oct-2-ulosonate:lipid IVA 3-deoxy-D-manno-oct-2-ulosonate transferase (MNXR3619_i), EC 2.4.99.12
   H(+) + (KDO)-lipid IVA + CMP ⇌ lipid IVA(4-) + CMP-3-deoxy-D-manno-octulosonate  (intracellular)
   Genes: DEFDS_0136 or MetaCyc_GJ90_138_MONOMER
   KEGG R04658

9. ATP:2,3,2',3'-tetrakis(3-hydroxytetradecanoyl)-D-glucosaminyl-beta-D-1,6-glucosaminyl-alpha-phosphate 4-O'-phosphotransferase (MNXR5010_i), EC 2.7.1.130
   H(+) + lipid IVA(4-) + ADP ⇌ lipid A disaccharide + ATP  (intracellular)
   Genes: DEFDS_0341 or MetaCyc_GJ90_342_MONOMER
   KEGG R04657

10. UDP-2,3-bis(3-hydroxytetradecanoyl)glucosamine:2,3-bis-(3-hydroxytetradecanoyl)-alpha-D-glucosaminyl-1-phosphate 2,3-bis(3-hydroxytetradecanoyl)-glucosaminyltransferase (MNXR55674_i), EC 2.4.1.182
   H(+) + lipid A disaccharide + UDP ⇌ UDP-2,3-bis(3-hydroxytetradecanoyl)-D-glucosamine(2-) + lipid X(2-)  (intracellular)
   Genes: DEFDS_1723 or MetaCyc_GJ90_1712_MONOMER
   KEGG R04606

11. UDP-2,3-bis[(3R)-3-hydroxymyristoyl]-alpha-D-glucosamine 2,3-bis[(3R)-3-hydroxymyristoyl]-beta-D-glucosaminyl 1-phosphate phosphohydrolase (MNXR5314_i), EC 3.6.1.54
   2 H(+) + lipid X(2-) + UMP(2-) ⇌ UDP-2,3-bis(3-hydroxytetradecanoyl)-D-glucosamine(2-) + H2O  (intracellular)
   KEGG R04549

12. (3R)-3-hydroxymyristoyl-[acyl-carrier protein]:UDP-3-O-[(3R)-3-hydroxymyristoyl]-alpha-D-glucosamine N-acetyltransferase (MNXR36061_i), EC 2.3.1.191
   UDP-2,3-bis(3-hydroxytetradecanoyl)-D-glucosamine(2-) + holo-[acyl-carrier protein] ⇌ (3R)-3-Hydroxytetradecanoyl-[acyl-carrier protein] + UDP-3-O-[(3R)-3-hydroxytetradecanoyl]-D-glucosamine(1-)  (intracellular)
   Genes: DEFDS_0106
   KEGG R04550

13. (R)-3-Hydroxytetradecanoly-[acyl-carrier-protein]:UDP-N-acetyl-glucosamine 3-O-(3-hydroxytetradecanoyl)transferase (MNXR36064_i), EC 2.3.1.129
   UDP-3-O-[(3R)-3-hydroxytetradecanoyl]-N-acetyl-alpha-D-glucosamine + holo-[acyl-carrier protein] ⇌ (3R)-3-Hydroxytetradecanoyl-[acyl-carrier protein] + UDP-N-acetyl-alpha-D-glucosamine(2-)  (intracellular)
   Genes: DEFDS_0108
   KEGG R04567

14. UDP-3-O-[(3R)-3-hydroxymyristoyl]-N-acetylglucosamine amidohydrolase (MNXR56025_i), EC 3.5.1.108
   H2O + UDP-3-O-[(3R)-3-hydroxytetradecanoyl]-N-acetyl-alpha-D-glucosamine ⇌ UDP-3-O-[(3R)-3-hydroxytetradecanoyl]-D-glucosamine(1-) + acetate  (intracellular)
   Genes: DEFDS_0033 or MetaCyc_GJ90_33_MONOMER
   KEGG R04587

15. ADP-D-glycero-D-manno-heptose 6-epimerase (MNXR55011_i), EC 5.1.3.20
   ADP-D-glycero-D-manno-heptose(2-) ⇌ ADP-L-glycero-beta-D-manno-heptose  (intracellular)
   Genes: DEFDS_0970 or MetaCyc_GJ90_962_MONOMER
   KEGG R05176

16. D-glycero-alpha-D-manno-heptose 1,7-bisphosphate 7-phosphohydrolase (MNXR9056_i), EC 3.1.3.83
   H2O + D-glycero-alpha-D-manno-heptose 1,7-bisphosphate ⇌ D-glycero-alpha-D-manno-heptose 1-phosphate + phosphate  (intracellular)
   Genes: DEFDS_0138
   KEGG R09771

17. D-glycero-alpha-D-manno-heptose 7-phosphate aldose-ketose-isomerase (MNXR19003_i), EC 5.3.1.28
   sedoheptulose 7-phosphate(2-) ⇌ D-glycero-alpha-D-manno-heptose 7-phosphate  (intracellular)
   Genes: DEFDS_0227
   KEGG R09769

Genes: DEFDS_1036, MetaCyc_GJ90_1026_MONOMER, DEFDS_1040, MetaCyc_GJ90_1030_MONOMER, DEFDS_0341, MetaCyc_GJ90_342_MONOMER, DEFDS_1723, MetaCyc_GJ90_1712_MONOMER, DEFDS_0227, DEFDS_0138, DEFDS_0137, MetaCyc_GJ90_139_MONOMER, DEFDS_0136, MetaCyc_GJ90_138_MONOMER, DEFDS_0970, MetaCyc_GJ90_962_MONOMER, DEFDS_1038, MetaCyc_GJ90_1028_MONOMER, DEFDS_0106, DEFDS_0033, MetaCyc_GJ90_33_MONOMER, DEFDS_0108